One subsystem of akk_GCF_018847155.1 (Zhangjyfree/fast-mic-manuscript), a genome-scale metabolic model of an organism or community that the file does not name: 5 reactions and 1 gene.

1. GTP 7,8-8,9-dihydrolase, EC 3.5.4.16
   H2O + GTP => 2 H+ + Formate + 7,8-Dihydroneopterin 3'-triphosphate  (cytosol)
   Genes: NZ_CP072024_1_149

2. formamidopyrimidine nucleoside triphosphate amidohydrolase, EC 3.5.4.16
   H2O + Formamidopyrimidine nucleoside triphosphate <=> H+ + Formate + 2,5-Diaminopyrimidine nucleoside triphosphate  (cytosol)
   Genes: NZ_CP072024_1_149

3. 2,5-Diaminopyrimidine nucleoside triphosphate mutase, EC 3.5.4.16
   2,5-Diaminopyrimidine nucleoside triphosphate <=> 2,5-Diamino-6-(5'-triphosphoryl-3',4'-trihydroxy-2'-oxopentyl)- amino-4-oxopyrimidine  (cytosol)
   Genes: NZ_CP072024_1_149

4. 2-Amino-4-hydroxy-6-(erythro-1,2,3-trihydroxypropyl) dihydropteridine triphosphate hydrolase, EC 3.5.4.16
   2,5-Diamino-6-(5'-triphosphoryl-3',4'-trihydroxy-2'-oxopentyl)- amino-4-oxopyrimidine => H2O + 7,8-Dihydroneopterin 3'-triphosphate  (cytosol)
   Genes: NZ_CP072024_1_149

5. GTP 8,9-hydrolase, EC 3.5.4.16
   H2O + GTP => H+ + Formamidopyrimidine nucleoside triphosphate  (cytosol)
   Genes: NZ_CP072024_1_149

Subsystem: threo-tetrahydrobiopterin biosynthesis